Nucleotide salvage pathway in Enterococcus faecalis T18
Subsystem of AGORA2 Enterococcus faecalis T18, a genome-scale metabolic model of Enterococcus faecalis T18, version 2.01. It holds 4 reactions and 4 genes.

1. Adenine Phosphoribosyltransferase, EC 2.4.2.7, 2.4.2.8
   Adenine + 5-Phospho-alpha-D-ribose 1-diphosphate -> AMP + Diphosphate  (cytosol)
   Genes: WMY_RS10510

2. Guanine Phosphoribosyltransferase, EC 2.4.2.22, 2.4.2.7, 2.4.2.8
   Guanine + 5-Phospho-alpha-D-ribose 1-diphosphate -> GMP + Diphosphate  (cytosol)
   Genes: WMY_RS04455

3. Hypoxanthine Phosphoribosyltransferase (Hypoxanthine), EC 2.4.2.8
   Hypoxanthine + 5-Phospho-alpha-D-ribose 1-diphosphate -> IMP + Diphosphate  (cytosol)
   Genes: WMY_RS04455

4. uracil phosphoribosyltransferase, EC 2.4.2.9
   5-Phospho-alpha-D-ribose 1-diphosphate + uracil -> Diphosphate + UMP  (cytosol)
   Genes: (WMY_RS10670 or WMY_RS13705) and WMY_RS10670

Genes: WMY_RS10510, WMY_RS04455, WMY_RS10670, WMY_RS13705